One subsystem of Model Exported from COBRA Toolbox (emilpaulitz/PCM), a genome-scale metabolic model of Arabidopsis thaliana: 14 reactions and 37 genes.

1. 2-phospho-D-glycerate hydro-lyase (phosphoenolpyruvate-forming), EC 4.2.1.11
   2-Phosphoglycerate <=> H2O, water + Phosphoenolpyruvate  (chloroplast)
   Genes: LOC112277838 or LOC112292765 or lcl_NC_037254.1_prot_XP_024366395.1_2610 or lcl_NC_037267.1_prot_XP_024397347.1_271

2. acetaldehyde:NAD+ oxidoreductase, EC 1.2.1.3, 1.2.1.5
   H2O, water + Nicotinamide adenine dinucleotide + Acetaldehyde => Nicotinamide adenine dinucleotide - reduced + Acetate + 2 H+, proton  (chloroplast)
   Genes: ALDH3I1 [At4g34240]
   Note: Imported from aragem model, gpr from Uniprot

3. Acetate:CoA ligase (AMP-forming), EC 6.2.1.1
   Adenosine 5-triphosphate + Coenzyme A + Acetate => Diphosphate, Pyrophosphate + Adenosine 5-monophosphate + [FA0705] CoA 2:0 [Acetyl coenzyme A]  (chloroplast)
   Genes: LOC112286963

4. pyruvate:pyruvate acetaldehydetransferase (decarboxylating);, EC 2.2.1.6
   2 Pyruvate + H+, proton => CO2, carbon dioxide + 2-Acetolactate  (chloroplast)

5. ATP:D-fructose-6-phosphate 1-phosphotransferase, EC 2.7.1.11
   Adenosine 5-triphosphate + H+, proton + D-Fructose 6-phosphate => Adenosine 5-diphosphate + Fructose 1,6-bisphosphate  (chloroplast)
   Genes: LOC112286176 or LOC112286452 or LOC112293526

6. Pyr kinase, EC 2.7.1.40
   Adenosine 5-diphosphate + Phosphoenolpyruvate + H+, proton => Adenosine 5-triphosphate + Pyruvate  (chloroplast)
   Genes: (PKp3 [At1g32440] and PKP-ALPHA [At3g22960]) or (PKP-ALPHA [At3g22960] and PKP-BETA1 [At5g52920])

7. ATP:pyruvate,water phosphotransferase, EC 2.7.9.2
   H2O, water + Adenosine 5-triphosphate + Pyruvate => Orthophosphate + Adenosine 5-monophosphate + Phosphoenolpyruvate + 2 H+, proton  (chloroplast)
   Genes: GRMZM2G412611_T01.CDS
   Note: Evidence and GPR from Uniprot or BRENDA

8. alpha-D-Glucose 1-phosphate 1,6-phosphomutase, EC 5.4.2.2
   2 H+, proton + Glucose 1-phosphate <=> alpha-D-Glucose 6-phosphate  (chloroplast)
   Genes: LOC112286951 or LOC112292642

9. acetaldehyde:NADP+ oxidoreductase, EC 1.2.1.4, 1.2.1.5
   H2O, water + Nicotinamide adenine dinucleotide phosphate + Acetaldehyde => Nicotinamide adenine dinucleotide phosphate - reduced + Acetate + 2 H+, proton  (chloroplast)
   Note: Imported from aragem model, gpr from Uniprot

10. D-glyceraldehyde 3-phosphate:NADP+ oxidoreductase, EC 1.2.1.9, 1.2.1.90
   H2O, water + Nicotinamide adenine dinucleotide phosphate + Glyceraldehyde 3-phosphate => Nicotinamide adenine dinucleotide phosphate - reduced + 2 H+, proton + 3-Phosphoglycerate  (chloroplast)
   Note: Imported from aragem model, gpr from Uniprot

11. D-phosphoglycerate 2,3-phosphomutase, EC 5.4.2.11, 5.4.2.12
   2-Phosphoglycerate <=> 3-Phosphoglycerate  (chloroplast)

12. D-glyceraldehyde-3-phosphate aldose-ketose-isomerase, EC 5.3.1.1
   Glyceraldehyde 3-phosphate <=> Dihydroxyacetone phosphate  (chloroplast)
   Genes: LOC112283121 or LOC112288984 or LOC112293281

13. D-glucose 1-epimerase, EC 5.1.3.3
   alpha-D-Glucose <=> beta-D-Glucose  (chloroplast)
   Genes: GRMZM2G047592_T01.CDS or GRMZM2G047592_T02.CDS or GRMZM2G047592_T03.CDS or GRMZM2G041356_T02.CDS or GRMZM5G898915_T05.CDS or GRMZM2G100452_T01.CDS or GRMZM2G125233_T02.CDS or GRMZM2G092621_T01.CDS or GRMZM2G041356_T01.CDS or GRMZM2G125233_T01.CDS or GRMZM5G898915_T01.CDS or GRMZM2G315401_T02.CDS or GRMZM5G898915_T02.CDS or GRMZM2G315401_T01.CDS or GRMZM2G056629_T01.CDS or GRMZM5G898915_T04.CDS or GRMZM2G056629_T02.CDS or GRMZM2G056629_T03.CDS or GRMZM5G898915_T03.CDS
   Note: Evidence and GPR from Uniprot or BRENDA

14. rxn00544, EC 4.1.1.1
   ThPP, Thiamine pyrophosphate + Acetaldehyde => 2-(alpha-Hydroxyethyl)thiamine diphosphate  (chloroplast)
   Genes: unknown gene
   Note: Evidence and GPR from Uniprot or BRENDA

Genes: LOC112286963, LOC112277838, LOC112292765, lcl_NC_037254.1_prot_XP_024366395.1_2610, lcl_NC_037267.1_prot_XP_024397347.1_271, LOC112286176, LOC112286452, LOC112293526, LOC112286951, LOC112292642, LOC112283121, LOC112288984, LOC112293281, PKp3, PKP-ALPHA, PKP-BETA1, ALDH3I1, GRMZM2G047592_T01.CDS, GRMZM2G047592_T02.CDS, GRMZM2G047592_T03.CDS, GRMZM2G041356_T02.CDS, GRMZM5G898915_T05.CDS, GRMZM2G100452_T01.CDS, GRMZM2G125233_T02.CDS, GRMZM2G092621_T01.CDS, GRMZM2G041356_T01.CDS, GRMZM2G125233_T01.CDS, GRMZM5G898915_T01.CDS, GRMZM2G315401_T02.CDS, GRMZM5G898915_T02.CDS, GRMZM2G315401_T01.CDS, GRMZM2G056629_T01.CDS, GRMZM5G898915_T04.CDS, GRMZM2G056629_T02.CDS, GRMZM2G056629_T03.CDS, GRMZM5G898915_T03.CDS, GRMZM2G412611_T01.CDS

Subsystem: Glycolysis / Gluconeogenesis